Cardiolipin Biosynthesis CL(16:1(9Z)/18:1(9Z)/22:5(4Z,7Z,10Z,13Z,16Z)/22:5(7Z,10Z,13Z,16Z,19Z)) (SMP0027724, PW028601)

Organism: Homo sapiens
Category: Metabolite Pathway / Metabolic

Summary:
Cardiolipin (CL) is an important component of the inner mitochondrial membrane where it constitutes about 20% of the total lipid composition. It is essential for the optimal function of numerous enzymes that are involved in mitochondrial energy metabolism. (Wikipedia) Cardiolipin biosynthesis occurs mainly in the mitochondria, but there also exists an alternative synthesis route for CDP-diacylglycerol that takes place in the endoplasmic reticulum. This second route may supplement this pathway. All membrane-localized enzymes are coloured dark green in the image. First, dihydroxyacetone phosphate (or glycerone phosphate) from glycolysis is used by the cytosolic enzyme glycerol-3-phosphate dehydrogenase [NAD(+)] to synthesize sn-glycerol 3-phosphate. Second, the mitochondrial outer membrane enzyme glycerol-3-phosphate acyltransferase esterifies an acyl-group to the sn-1 position of sn-glycerol 3-phosphate to form 1-acyl-sn-glycerol 3-phosphate (lysophosphatidic acid or LPA). Third, the enzyme 1-acyl-sn-glycerol-3-phosphate acyltransferase converts LPA into phosphatidic acid (PA or 1,2-diacyl-sn-glycerol 3-phosphate) by esterifying an acyl-group to the sn-2 position of the glycerol backbone. PA is then transferred to the inner mitochondrial membrane to continue cardiolipin synthesis. Fourth, magnesium-dependent phosphatidate cytidylyltransferase catalyzes the conversion of PA into CDP-diacylglycerol. Fifth, CDP-diacylglycerol--glycerol-3-phosphate 3-phosphatidyltransferase synthesizes phosphatidylglycerophosphate (PGP). Sixth, phosphatidylglycerophosphatase and protein-tyrosine phosphatase dephosphorylates PGP to form phosphatidylglycerol (PG). Last, cardiolipin synthase catalyzes the synthesis of cardiolipin by transferring a phosphatidyl group from a second CDP-diacylglycerol to PG. It requires a divalent metal cation cofactor.

Steps:
1. NADH + Dihydroxyacetone phosphate + Hydrogen Ion => NAD + Glycerol 3-phosphate; catalyst: Glycerol-3-phosphate dehydrogenase [NAD(+)], cytoplasmic (GPD1)
2. Palmitoleyl-CoA + Glycerol 3-phosphate => Coenzyme A + LPA(16:1(9Z)/0:0); catalyst: Glycerol-3-phosphate acyltransferase 1, mitochondrial (GPAM)
3. LPA(16:1(9Z)/0:0) + Oleoyl-CoA => PA(16:1(9Z)/18:1(9Z)) + Coenzyme A; catalyst: 1-acyl-sn-glycerol-3-phosphate acyltransferase epsilon (AGPAT5)
4. PA(16:1(9Z)/18:1(9Z)) + Cytidine triphosphate => Pyrophosphate + CDP-DG(16:1(9Z)/18:1(9Z)); catalyst: Phosphatidate cytidylyltransferase 2 (CDS2); EC 2.7.7.41
5. Glycerol 3-phosphate + CDP-DG(16:1(9Z)/18:1(9Z)) => Cytidine monophosphate + PGP(16:1(9Z)/18:1(9Z)); catalyst: CDP-diacylglycerol--glycerol-3-phosphate 3-phosphatidyltransferase, mitochondrial (PGS1); EC 2.7.8.5
6. Water + PGP(16:1(9Z)/18:1(9Z)) => PG(16:1(9Z)/18:1(9Z)) + Phosphate; catalyst: Phosphatidylglycerophosphatase and protein-tyrosine phosphatase 1 (PTPMT1)
7. PG(16:1(9Z)/18:1(9Z)) + CDP-DG(22:5(4Z,7Z,10Z,13Z,16Z)/22:5(7Z,10Z,13Z,16Z,19Z)) => Cytidine monophosphate + CL(16:1(9Z)/18:1(9Z)/22:5(4Z,7Z,10Z,13Z,16Z)/22:5(7Z,10Z,13Z,16Z,19Z)); catalyst: Cardiolipin synthase (CRLS1)

Linked pathways:
Glycolysis via Dihydroxyacetone phosphate

Proteins:
Phosphatidate cytidylyltransferase 2 (CDS2, O95674); Cardiolipin synthase (CRLS1, Q9UJA2); CDP-diacylglycerol--glycerol-3-phosphate 3-phosphatidyltransferase, mitochondrial (PGS1, Q32NB8); Glycerol-3-phosphate acyltransferase 1, mitochondrial (GPAM, Q9HCL2); Glycerol-3-phosphate dehydrogenase [NAD(+)], cytoplasmic (GPD1, P21695); Phosphatidylglycerophosphatase and protein-tyrosine phosphatase 1 (PTPMT1, Q8WUK0); 1-acyl-sn-glycerol-3-phosphate acyltransferase epsilon (AGPAT5, Q9NUQ2)

Metabolites:
CDP-DG(16:1(9Z)/18:1(9Z)); CDP-DG(22:5(4Z,7Z,10Z,13Z,16Z)/22:5(7Z,10Z,13Z,16Z,19Z)); CL(16:1(9Z)/18:1(9Z)/22:5(4Z,7Z,10Z,13Z,16Z)/22:5(7Z,10Z,13Z,16Z,19Z)); Coenzyme A; Cytidine monophosphate; Cytidine triphosphate; Dihydroxyacetone phosphate; Glycerol 3-phosphate; Hydrogen Ion; LPA(16:1(9Z)/0:0); NAD; NADH; Oleoyl-CoA; PA(16:1(9Z)/18:1(9Z)); PG(16:1(9Z)/18:1(9Z)); PGP(16:1(9Z)/18:1(9Z)); Palmitoleyl-CoA; Phosphate; Pyrophosphate; Water

References:
PMID 16678169, PMID 21173190, PMID 22409430, PMID 18238778, PMID 16460752, PMID 24549054, PMID 7772607, PMID 14702039, PMID 17974005